Nucleotide interconversion in Bacillus cereus IS845 00
Subsystem of AGORA2 Bacillus cereus IS845 00, a genome-scale metabolic model of Bacillus cereus IS845 00, version 2.01. It holds 77 reactions and 75 genes.

1. 2,3-Cyclic UMP 3-nucleotidohydrolase (23PDE2), EC 3.1.4.16
   2,3-cyclic UMP(1-) + H2O → 3-UMP(2-) + H+  (cytosol)
   Genes: IGS_RS14240 or WP_001075242.1 or IGS_RS00985 or WP_000748613.1

2. 2,3-Cyclic CMP 3-nucleotidohydrolase (23PDE4), EC 3.1.4.16
   2,3-Cyclic CMP + H2O → 3-cmp + H+  (cytosol)
   Genes: WP_001075242.1 or IGS_RS14240 or WP_000748613.1 or IGS_RS00985

3. 2,3-Cyclic AMP 3-nucleotidohydrolase (23PDE7), EC 3.1.4.16
   2,3-Cyclic AMP + H2O → 3-AMP(2-) + H+  (cytosol)
   Genes: WP_001075242.1 or IGS_RS14240 or IGS_RS00985 or WP_000748613.1

4. 2,3-Cyclic GMP 3-nucleotidohydrolase (23PDE9), EC 3.1.4.16
   2,3-Cyclic GMP + H2O → 3-GMP + H+  (cytosol)
   Genes: IGS_RS00985 or WP_000748613.1 or WP_001075242.1 or IGS_RS14240

5. Adenylate Kinase (ADK1), EC 2.7.4.3
   AMP + ATP ⇌ 2 ADP  (cytosol)
   Genes: 1053214.3.1699_17.peg

6. adenylate kinase (Inorganic triphosphate) (ADK2), EC 2.7.4.3
   AMP + triphosphate(5-) ⇌ ADP + Diphosphate  (cytosol)
   Genes: IGS_RS08570 or WP_001048996.1

7. Adentylate Kinase (GTP) (ADK3), EC 2.7.4.10, 2.7.4.4
   AMP + GTP ⇌ ADP + GDP  (cytosol)
   Genes: 1053214.3.1699_17.peg

8. Adenylate Cyclase (ADNCYC), EC 4.6.1.1
   ATP → 3,5-cyclic AMP(1-) + Diphosphate  (cytosol)
   Genes: IGS_RS23095 or IGS_RS23095

9. ADPribose Diphosphatase (ADPRDP), EC 3.6.1.13
   ADPribose + H2O → AMP + 2 H+ + alpha-D-Ribose 5-phosphate  (cytosol)
   Genes: IGS_RS00840 or WP_000216925.1

10. 3, 5-Bisphosphate Nucleotidase (BPNT), EC 3.1.3.7, 3.1.3.97
   H2O + adenosine 3,5-bismonophosphate(4-) → AMP + phosphate  (cytosol)

11. ATPcytidine 5-Phosphotransferase (CYTDK1), EC 2.7.1.213, 2.7.1.48
   ATP + Cytidine → ADP + CMP + H+  (cytosol)
   Genes: IGS_RS02255 or (WP_000523944.1 or IGS_RS17410 or IGS_RS17650 or WP_000107743.1 or WP_000537087.1 or WP_002027942.1)

12. cytidine kinase (GTP) (CYTDK2), EC 2.7.1.213, 2.7.1.48
   Cytidine + GTP → CMP + GDP + H+  (cytosol)
   Genes: IGS_RS02255 or (WP_000523944.1 or IGS_RS17410 or IGS_RS17650 or WP_000107743.1 or WP_000537087.1 or WP_002027942.1)

13. Cytidylate Kinase (CMP) (CYTK1), EC 2.7.4.14, 2.7.4.25
   ATP + CMP ⇌ ADP + CDP  (cytosol)
   Genes: WP_000361264.1 or IGS_RS24580

14. adenylate kinase (CTP) (ADK5)
   AMP + CTP ⇌ ADP + CDP  (cytosol)
   Genes: 1053214.3.1699_17.peg

15. Nucleoside-Diphosphate Kinase (ATP:CDP) (NDPK3), EC 2.7.4.6
   ATP + CDP ⇌ ADP + CTP  (cytosol)
   Genes: IGS_RS24670 or WP_000415887.1

16. ribonucleoside-triphosphate reductase (CTP) (RNTR3), EC 1.17.4.2
   CTP + Reduced thioredoxin → dCTP + H2O + Oxidized thioredoxin  (cytosol)
   Genes: IGS_RS14825 or WP_000939613.1

17. adenylate kinase (dCTP) (ADK8)
   AMP + dCTP ⇌ ADP + dCDP  (cytosol)
   Genes: 1053214.3.1699_17.peg

18. Cytidylate Kinase (dCMP) (CYTK2), EC 2.7.4.13, 2.7.4.14, 2.7.4.25
   ATP + dCMP ⇌ ADP + dCDP  (cytosol)
   Genes: IGS_RS24580 or WP_000361264.1

19. Nucleoside-Diphosphate Kinase (ATP:dCDP) (NDPK7), EC 2.7.4.6
   ATP + dCDP ⇌ ADP + dCTP  (cytosol)
   Genes: IGS_RS24670 or WP_000415887.1

20. Ribonucleoside-Diphosphate Reductase (CDP) (RNDR3), EC 1.17.4.1
   CDP + Reduced thioredoxin → dCDP + H2O + Oxidized thioredoxin  (cytosol)
   Genes: IGS_RS23835 and unknown genes

21. Deoxyuridine Kinase (ATP:Deoxyuridine) (DURIK1), EC 2.7.1.145, 2.7.1.21
   ATP + Deoxyuridine → ADP + dUMP + H+  (cytosol)
   Genes: (WP_000280862.1 or IGS_RS07085) or WP_000380508.1

22. Thymidylate Synthase (TMDS), EC 2.1.1.45
   dUMP + 5,10-Methylenetetrahydrofolate → 7,8-Dihydrofolate + dTMP  (cytosol)
   Genes: 1053214.3.4128_20.peg

23. DTMP Kinase (DTMPK), EC 2.7.4.12, 2.7.4.13, 2.7.4.9
   ATP + dTMP → ADP + dTDP  (cytosol)
   Genes: WP_000677229.1 or IGS_RS08040

24. adenylate kinase (dTTP) (ADK10)
   AMP + dTTP ⇌ ADP + dTDP  (cytosol)
   Genes: 1053214.3.1699_17.peg

25. Nucleoside-Diphosphate Kinase (ATP:dTDP) (NDPK4), EC 2.7.4.6
   ATP + dTDP ⇌ ADP + dTTP  (cytosol)
   Genes: IGS_RS24670 or WP_000415887.1

26. ATP:dUMP Phosphotransferase (URIDK3), EC 3.2.1.18
   ATP + dUMP ⇌ ADP + dUDP  (cytosol)
   Genes: WP_001257738.1 or IGS_RS13390

27. adenylate kinase (dUTP) (ADK11)
   AMP + dUTP ⇌ ADP + dUDP  (cytosol)
   Genes: 1053214.3.1699_17.peg

28. Nucleoside-Diphosphate Kinase (ATP:dUDP) (NDPK6), EC 2.7.4.6
   ATP + dUDP ⇌ ADP + dUTP  (cytosol)
   Genes: IGS_RS24670 or WP_000415887.1

29. Deoxyuridine Phosphorylase (DURIPP), EC 2.4.2.1, 2.4.2.2, 2.4.2.3, 2.4.2.4
   Deoxyuridine + phosphate ⇌ 2-Deoxy-D-ribose 1-phosphate + uracil  (cytosol)
   Genes: (IGS_RS00800 or IGS_RS05035 or IGS_RS12735 or IGS_RS24410) or (IGS_RS26220 or WP_002081390.1 or IGS_RS00795 or WP_001243081.1) or (WP_000110707.1 or WP_001078446.1)

30. Inosine hydrolase (INSH), EC 3.2.2.8
   H2O + Inosine → Hypoxanthine + D-ribose  (cytosol)
   Genes: (WP_001125031.1 or IGS_RS15120 or IGS_RS28675 or WP_000029504.1 or IGS_RS06065 or WP_012580672.1 or IGS_RS18155 or IGS_RS20260) or WP_001114483.1

31. Hypoxanthine:Oxygen Oxidoreductase (r0395), EC 1.17.3.2
   H2O + Hypoxanthine + O2 → Hydrogen peroxide + Xanthine  (cytosol)
   Genes: WP_000939613.1

32. Purine-Nucleoside Phosphorylase (Xanthosine) (PUNP7), EC 2.4.2.-, 2.4.2.1
   phosphate + xanthosine ⇌ alpha-D-Ribose 1-phosphate + Xanthine  (cytosol)
   Genes: (IGS_RS00800 or IGS_RS05035 or IGS_RS12735 or IGS_RS24410) or (WP_001078446.1 or WP_000110707.1)

33. Purine-Nucleoside Phosphorylase (Adenosine) (PUNP1), EC 2.4.2.1
   Adenosine + phosphate ⇌ Adenine + alpha-D-Ribose 1-phosphate  (cytosol)
   Genes: (IGS_RS00800 or IGS_RS05035 or IGS_RS12735 or IGS_RS24410) or (WP_001078446.1 or WP_000110707.1)

34. adenine deaminase (ADD), EC 3.5.4.2
   Adenine + H2O + H+ → Hypoxanthine + Ammonium  (cytosol)
   Genes: WP_000531393.1 or IGS_RS17565

35. Nucleoside-Diphosphate Kinase (ATP:GDP) (NDPK1), EC 2.7.4.6
   ATP + GDP ⇌ ADP + GTP  (cytosol)
   Genes: IGS_RS24670 or WP_000415887.1

36. Nucleoside-Diphosphate Kinase (ATP:DIDP) (NDPK10), EC 2.7.4.6
   ATP + dIDP ⇌ ADP + dITP(4-)  (cytosol)
   Genes: WP_000415887.1

37. Nucleoside-Diphosphate Kinase (ATP:UDP) (NDPK2), EC 2.7.4.6
   ATP + UDP ⇌ ADP + UTP  (cytosol)
   Genes: 1053214.3.4854_16.peg

38. CTP Synthase (NH3) (CTPS1), EC 6.3.4.2
   ATP + Ammonium + UTP → ADP + CTP + 2 H+ + phosphate  (cytosol)
   Genes: (IGS_RS07125 or WP_000846583.1) or (IGS_RS03475 or WP_000412312.1)

39. UTPcytidine 5-phosphotransferase (CYTDK4), EC 2.7.1.48
   Cytidine + UTP → CMP + H+ + UDP  (cytosol)
   Genes: IGS_RS02255 or (IGS_RS17650 or WP_000107743.1 or WP_000537087.1 or WP_002027942.1 or WP_000523944.1 or IGS_RS17410)

40. ribonucleoside-triphosphate reductase (UTP) (RNTR4), EC 1.17.4.2
   Reduced thioredoxin + UTP → dUTP + H2O + Oxidized thioredoxin  (cytosol)
   Genes: IGS_RS14825 or WP_000939613.1

41. Uridine triphosphate:AMP phosphotransferase (UTPATPT), EC 2.7.4.10
   AMP + UTP ⇌ ADP + UDP  (cytosol)
   Genes: 1053214.3.1699_17.peg

42. ATP:nucleoside-phosphate phosphotransferase (NPPH)
   ATP + Nucleoside phosphate ⇌ ADP + Nucleoside diphosphate  (cytosol)
   Genes: WP_001257738.1 or IGS_RS13390

43. NTP phosphohydrolase (NTPPH)
   H2O + Nucleoside triphosphate ⇌ H+ + Nucleoside diphosphate + phosphate  (cytosol)
   Genes: WP_000815941.1

44. 5-Nucleotidase (AMP) (NTD7), EC 3.1.3.5
   AMP + H2O → Adenosine + phosphate  (cytosol)
   Genes: IGS_RS00870 or IGS_RS17015

45. Adenosine Kinase (ADNK1), EC 2.7.1.20, 2.7.1.74
   Adenosine + ATP → ADP + AMP + H+  (cytosol)
   Genes: WP_000219296.1 or IGS_RS03210

46. Ribonucleoside-Diphosphate Reductase (ADP) (RNDR1), EC 1.17.4.1
   ADP + Reduced thioredoxin → dADP + H2O + Oxidized thioredoxin  (cytosol)
   Genes: unknown gene and IGS_RS23835 and unknown gene

47. adenylate kinase (dATP) (ADK7)
   AMP + dATP ⇌ ADP + dADP  (cytosol)
   Genes: 1053214.3.1699_17.peg

48. guanylate kinase (GMPdATP) (GK2), EC 2.7.4.8
   dATP + GMP ⇌ dADP + GDP  (cytosol)
   Genes: IGS_RS13390 or WP_001257738.1

49. Nucleoside-Diphosphate Kinase (ATP:dADP) (NDPK8), EC 2.7.4.6
   ATP + dADP ⇌ ADP + dATP  (cytosol)
   Genes: IGS_RS24670 or WP_000415887.1

50. ATP:AMP Phosphotransferase Ec:2.7.4.11 (r0345)
   ATP + dAMP(2-) ⇌ ADP + dADP  (cytosol)
   Genes: WP_001048996.1 or IGS_RS08570

51. Ribonucleoside-Diphosphate Reductase (GDP) (RNDR2), EC 1.17.4.1
   GDP + Reduced thioredoxin → dGDP + H2O + Oxidized thioredoxin  (cytosol)
   Genes: unknown gene and IGS_RS23835 and unknown gene

52. adenylate kinase (dGTP) (ADK9)
   AMP + dGTP ⇌ ADP + dGDP  (cytosol)
   Genes: 1053214.3.1699_17.peg

53. Deoxyguanylate Kinase (dGMP:ATP) (DGK1), EC 2.7.4.12, 2.7.4.13, 2.7.4.8
   ATP + dGMP ⇌ ADP + dGDP  (cytosol)
   Genes: (WP_001257738.1 or IGS_RS13390) or (WP_001257738.1 or IGS_RS13390)

54. Nucleoside-Diphosphate Kinase (ATP:dGDP) (NDPK5), EC 2.7.4.6
   ATP + dGDP ⇌ ADP + dGTP  (cytosol)
   Genes: IGS_RS24670 or WP_000415887.1

55. Ribonucleoside-Diphosphate Reductase (UDP) (RNDR4), EC 1.17.4.1
   Reduced thioredoxin + UDP → dUDP + H2O + Oxidized thioredoxin  (cytosol)
   Genes: IGS_RS23835 and unknown genes

56. ribonucleoside-triphosphate reductase (ATP) (RNTR1), EC 1.17.4.2
   ATP + Reduced thioredoxin → dATP + H2O + Oxidized thioredoxin  (cytosol)
   Genes: IGS_RS14825 or WP_000939613.1

57. ribonucleoside-triphosphate reductase (GTP) (RNTR2), EC 1.17.4.2
   GTP + Reduced thioredoxin → dGTP + H2O + Oxidized thioredoxin  (cytosol)
   Genes: IGS_RS14825 or WP_000939613.1

58. Sulfate Adenylyltransferase (SADT), EC 2.7.7.4
   ATP + H+ + sulfate → 5-adenylyl sulfate(2-) + Diphosphate  (cytosol)
   Genes: 1053214.3.2254_4.peg or 1053214.3.2256_11.peg

59. Adenylyl-Sulfate Kinase (ADSK), EC 2.7.1.25
   5-adenylyl sulfate(2-) + ATP → ADP + H+ + Phosphoadenosine phosphosulfate  (cytosol)
   Genes: 1053214.3.4762.peg

60. Thymidine Kinase (ATP:Thymidine) (TMDK1), EC 2.7.1.145, 2.7.1.21
   ATP + Thymidine → ADP + dTMP + H+  (cytosol)
   Genes: (IGS_RS07085 or WP_000280862.1) or WP_000380508.1

61. UMP Kinase (UMPK), EC 2.7.4.14, 2.7.4.22, 2.7.4.4
   ATP + UMP ⇌ ADP + UDP  (cytosol)
   Genes: (IGS_RS08570 or WP_001048996.1) or (IGS_RS13390 or WP_001257738.1)

62. Adenylosuccinate Synthase (ADSS), EC 6.3.4.4
   L-aspartate + GTP + IMP → N6-(1,2-Dicarboxyethyl)-AMP + GDP + 2 H+ + phosphate  (cytosol)
   Genes: 1053214.3.1551.peg

63. ITPcytidine 5-phosphotransferase (CYTDK3), EC 2.7.4.14
   Cytidine + ITP(3-) → CMP + H+ + IDP(3-)  (cytosol)
   Genes: WP_000361264.1 or IGS_RS24580

64. Nucleoside-Diphosphate Kinase (ATP:IDP) (NDPK9), EC 2.7.4.6
   ATP + IDP(3-) ⇌ ADP + ITP(3-)  (cytosol)
   Genes: IGS_RS24670 or WP_000415887.1

65. Deoxyadenosine Kinase (DADNK), EC 2.7.1.145, 2.7.1.74, 2.7.1.76
   ATP + 2-deoxyadenosine → ADP + dAMP(2-) + H+  (cytosol)
   Genes: (IGS_RS07975 or IGS_RS07970) and (IGS_RS07970 or IGS_RS07975 or WP_000148224.1)

66. 5-Nucleotidase (dAMP) (NTD6), EC 3.1.3.5, 3.1.3.89
   dAMP(2-) + H2O → 2-deoxyadenosine + phosphate  (cytosol)
   Genes: IGS_RS17015 or IGS_RS00870

67. Guanylate Kinase (GMP:ATP) (GK1), EC 2.7.4.8
   ATP + GMP ⇌ ADP + GDP  (cytosol)
   Genes: (IGS_RS13390 or WP_001257738.1) or (IGS_RS13390 or WP_001257738.1)

68. GMP Reductase (GMPR), EC 1.7.1.7
   GMP + 2 H+ + NADPH → IMP + NADP+ + Ammonium  (cytosol)
   Genes: 1053214.3.1540.peg

69. IMP Dehydrogenase (IMPD), EC 1.1.1.205
   H2O + IMP + NAD+ → H+ + NADH + Xanthosine 5-phosphate  (cytosol)
   Genes: 1053214.3.1817_19.peg

70. GMP Synthase (GMPS2), EC 6.3.5.2
   ATP + L-glutamine + H2O + Xanthosine 5-phosphate → AMP + L-glutamate + GMP + 2 H+ + Diphosphate  (cytosol)
   Genes: 1053214.3.1580_17.peg

71. 5-Nucleotidase (GMP) (NTD9), EC 3.1.3.5
   GMP + H2O → Guanosine + phosphate  (cytosol)
   Genes: IGS_RS17015 or IGS_RS00870

72. Guanosine ribohydrolase (GNNUC), EC 3.2.2.1
   Guanosine + H2O → Guanine + D-ribose  (cytosol)
   Genes: IGS_RS18155 or IGS_RS20260 or IGS_RS06065 or WP_012580672.1 or IGS_RS15120 or WP_001125031.1 or IGS_RS28675 or WP_000029504.1

73. Guanosine Aminohydrolase (r1384), EC 3.5.4.15
   Guanosine + H2O + H+ ⇌ Ammonium + xanthosine  (cytosol)
   Genes: IGS_RS24145 or WP_000803967.1

74. Xanthosine hydrolase (XTSNH), EC 3.2.2.8
   H2O + xanthosine → D-ribose + Xanthine  (cytosol)
   Genes: IGS_RS28675 or WP_000029504.1 or WP_001125031.1 or IGS_RS15120 or IGS_RS06065 or WP_012580672.1 or IGS_RS20260 or IGS_RS18155

75. 5-Nucleotidase (XMP) (NTD10), EC 3.1.3.5
   H2O + Xanthosine 5-phosphate → phosphate + xanthosine  (cytosol)
   Genes: IGS_RS00870 or IGS_RS17015

76. 5-Nucleotidase (dGMP) (NTD8), EC 3.1.3.5, 3.1.3.89
   dGMP + H2O → Deoxyguanosine + phosphate  (cytosol)
   Genes: IGS_RS17015 or IGS_RS00870

77. ATP:Deoxyguanosine 5-Phosphotransferase (r0456), EC 2.7.1.113
   ATP + Deoxyguanosine → ADP + dGMP + H+  (cytosol)
   Genes: ((IGS_RS07970 or IGS_RS07975 or WP_000148224.1) and (IGS_RS07975 or IGS_RS07970)) or (IGS_RS07970 or IGS_RS07975 or WP_000148224.1)